Model Exported from COBRA Toolbox (emilpaulitz/PCM): MetaCyc:L-arginine biosynthesis I (via L-ornithine)
Organism: an organism or community that the file does not name
4 reactions and 5 genes.

1. CBP synthase, EC 6.3.5.5
   H2O, water + 2 Adenosine 5-triphosphate + Glutamine + Bicarbonate -> 2 Adenosine 5-diphosphate + Orthophosphate + Glutamate + 2 H+, proton + Carbamoyl phosphate  (chloroplast)
   Genes: lcl_OU466857.2_prot_CAH2034399.1_853 and lcl_OU466861.1_prot_CAH2066394.1_2186

2. 2-(Nomega-L-arginino)succinate arginine-lyase (fumarate-forming), EC 4.3.2.1
   N-(L-Arginino)succinate <-> L-Arginine + 2 H+, proton + Fumarate  (chloroplast)
   Genes: lcl_OU466862.2_prot_CAH2073151.1_3160

3. Carbamoyl-phosphate:L-ornithine carbamoyltransferase, EC 2.1.3.3
   L-Ornithine + Carbamoyl phosphate <-> Orthophosphate + L-Citrulline  (chloroplast)
   Genes: TAV2_LOCUS17317 or lcl_OU466861.1_prot_CAH2067389.1_2680

4. L-Citrulline:L-aspartate ligase (AMP-forming), EC 6.3.4.5
   Adenosine 5-triphosphate + Aspartate + L-Citrulline -> Diphosphate, Pyrophosphate + Adenosine 5-monophosphate + N-(L-Arginino)succinate  (chloroplast)

Genes: lcl_OU466862.2_prot_CAH2073151.1_3160, TAV2_LOCUS17317, lcl_OU466861.1_prot_CAH2067389.1_2680, lcl_OU466857.2_prot_CAH2034399.1_853, lcl_OU466861.1_prot_CAH2066394.1_2186